1655.52 (emmamglass/PATHGENN): Amino sugar and nucleotide sugar metabolism
Organism: Actinomyces naeslundii
17 reactions and 26 genes.
The model file names no subsystems; reactions are grouped by the subsystem or pathway that their identifiers have in BiGG, VMH, KEGG or MetaCyc, so a group may be only a fragment of its pathway.
Gene identifiers with a prefix, such as gdj:Gdia_1396, appear to be sequence matches in KEGG and can belong to other species.

- Chitobiose + H2O ⇌ 2 N-Acetyl-beta-D-glucosamine in the cytosol. chitobiose N-acetylglucosaminohydrolase (EC 3.2.1.52), encoded by gdj:Gdia_1396 or ane:AN27039_0521 or hmu:Hmuk_1505 or aaxa:NCTC10138_00181 or avc:NCTC10951_01754.
- N-Acetyl-beta-D-glucosamine + Protein N-pros-phosphohistidine ⇌ N-Acetyl-D-glucosamine 6-phosphate + Protein histidine in the cytosol. Protein-N(pai)-phosphohistidine:sugar N(pai)-phosphotransferase (EC 2.7.1.69), encoded by ane:AN27039_2063 or ane:AN27039_2057 or aos:AXE84_08805 or ane:AN27039_2066.
- N-Acetyl-D-glucosamine 6-phosphate ⇌ N-Acetylmannosamine 6-phosphate in the cytosol. N-Acetyl-D-glucosamine 6-phosphate 2-epimerase (EC 5.1.3.9), encoded by ane:AN27039_3162 or ane:AN27039_3163.
- H2O + N-Acetyl-D-glucosamine 6-phosphate ⇌ Acetate + D-Glucosamine phosphate in the cytosol. N-Acetyl-D-glucosamine-6-phosphate amidohydrolase (EC 3.5.1.25), encoded by ane:AN27039_0124.
- H2O + D-Glucosamine phosphate ⇌ NH3 + 6-O-phosphonato-beta-D-fructofuranose in the cytosol. D-Glucosamine-6-Phosphate Aminohydrolase (Ketol Isomerizing) (EC 3.5.99.6), encoded by ane:AN27039_3157.
- D-Glucosamine phosphate ⇌ D-Glucosamine1-phosphate in the cytosol. Phosphoglucosamine Mutase (EC 5.4.2.10), encoded by ane:AN27039_0272.
- Acetyl-CoA + D-Glucosamine1-phosphate → CoA + H+ + N-Acetyl-D-glucosamine1-phosphate in the cytosol. Glucosamine-1-Phosphate N-Acetyltransferase (EC 2.3.1.157), encoded by ane:AN27039_1411.
- N-Acetyl-D-glucosamine1-phosphate + UTP ⇌ PPi + UDP-N-acetylglucosamine in the cytosol. Udp-N-Acetylglucosamine Diphosphorylase (EC 2.7.7.23), encoded by ane:AN27039_1411.
- UDP-N-acetylglucosamine + H2O + 2 NAD ⇌ UDP-N-acetyl-D-glucosaminouronate + 2 NADH + 3 H+ in the cytosol. UDP-N-acetyl-D-glucosamine:NAD+ 6-oxidoreductase (EC 1.1.1.136), encoded by ard:AXF14_01665.
- UDP-N-acetylglucosamine → UDP-2-acetamido-2,6-dideoxy-beta-L-arabino-4-hexulose + H2O in the cytosol. Udp-N-Acetylglucosamine Hydro-Lyase (Inverting; Udp-2-Acetamido-2,6-Dideoxy-Beta-L-Arabino-Hexos-4-Ulose-Forming) (EC 4.2.1.115), encoded by hmu:Hmuk_1471.
- UDP-N-acetylglucosamine + Phosphoenolpyruvate → UDP-N-acetylglucosamine enolpyruvate + Phosphate in the cytosol. Phosphoenolpyruvate:Udp-N-Acetyl-D-Glucosamine 1-Carboxyvinyl-Transferase (EC 2.5.1.7), encoded by aos:AXE84_00230 or aez:C3E78_09420 or nbe:Back2_03000.
- NADP + UDP-MurNAc ⇌ NADPH + H+ + UDP-N-acetylglucosamine enolpyruvate in the cytosol. UDP-N-acetylmuramate:NADP+ oxidoreductase (EC 1.1.1.158, 1.3.1.98), encoded by ane:AN27039_0355.
- UDP-MurNAc + NAD ⇌ NADH + H+ + UDP-N-acetylglucosamine enolpyruvate in the cytosol. UDP-N-acetylmuramate:NADP+ oxidoreductase (EC 1.1.1.158, 1.3.1.98), encoded by ane:AN27039_0355.
- UDP-N-acetylglucosamine ⇌ UDP-N-acetyl-D-mannosamine in the cytosol. UDP-N-acetyl-D-glucosamine 2-epimerase (EC 5.1.3.14), encoded by ane:AN27039_2323 or ane:AN27039_2322.
- UDP-N-acetyl-D-mannosamine + H2O + 2 NAD ⇌ UDP-N-acetyl-D-mannosaminouronate + 2 NADH + 3 H+ in the cytosol. UDP-N-acetyl-D-mannosamine:NAD+ 1-oxidoreductase (EC 1.1.1.-, 1.1.1.336), encoded by ane:AN27039_3220.
- N-Acetylmuramate + Protein N-pros-phosphohistidine ⇌ 2-acetamido-3-O-[(1R)-1-carboxylatoethyl]-2-deoxy-6-O-phosphonato-beta-D-glucopyranose + Protein histidine in the cytosol. Protein-N(pai)-phosphohistidine:sugar N(pai)-phosphotransferase (EC 2.7.1.69), encoded by ane:AN27039_2062.
- UDP-L-Ara4O + L-Glutamate ⇌ UDP-L-Ara4N + 2-Oxoglutarate in the cytosol. rxn07474 (EC 2.6.1.87, 2.6.1.92), encoded by drg:H9K76_17350.